# Sulfur cycle - Staphylococcus edaphicus
KEGG pathway seda01320
Organism: Staphylococcus edaphicus (Prokaryotes > Bacteria > Bacilli > Staphylococcus)
Derived from the reference map by orthology, which does not show that the pathway is active here.
Class: Pathway map

Assimilatory sulfate reduction, sulfate => H2S (module M00176, complete in this genome)
1) Sulfate => Adenylyl sulfate. ATP + Sulfate <=> Diphosphate + Adenylyl sulfate (R00529, EC 2.7.7.4). Catalysed by sulfate adenylyltransferase: sat (MNY58_13220).
2) Adenylyl sulfate => 3'-Phosphoadenylyl sulfate. ATP + Adenylyl sulfate <=> ADP + 3'-Phosphoadenylyl sulfate (R00509, EC 2.7.1.25). Catalysed by adenylylsulfate kinase: cysC (MNY58_13215).
3) 3'-Phosphoadenylyl sulfate => Sulfite. Thioredoxin + 3'-Phosphoadenylyl sulfate <=> Thioredoxin disulfide + Sulfite + Adenosine 3',5'-bisphosphate (R02021, EC 1.8.4.8). Catalysed by phosphoadenosine phosphosulfate reductase: MNY58_13255.
4) Sulfite => Hydrogen sulfide. Hydrogen sulfide + 3 NADP+ + 3 H2O <=> Sulfite + 3 NADPH + 3 H+ (R00858, EC 1.8.1.2). Catalysed by sulfite reductase (NADPH) flavoprotein alpha-component: MNY58_13250, MNY58_13305; sulfite reductase (NADPH) hemoprotein beta-component: MNY58_13245.

Further reactions
Hydrogen sulfide => L-Cysteine. O-Acetyl-L-serine + Hydrogen sulfide <=> L-Cysteine + Acetate (R00897, EC 2.5.1.47). Catalysed by cysteine synthase: cysK (MNY58_12145).

Modules complete in this genome
Cysteine biosynthesis, serine => cysteine (M00021)
Assimilatory sulfate reduction, sulfate => H2S (M00176)
